One subsystem of AGORA2 Enterococcus faecium 9830091 5, a genome-scale metabolic model of Enterococcus faecium 9830091 5, version 2.01: 10 reactions and 10 genes.

1. 1,4-beta-D-Glucan glucohydrolase, EC 3.2.1.21
   cellobiose + H2O => 2 D-glucose  (cytosol)
   Genes: SGG_RS12595 or SGG_RS14610 or SGG_RS10070 or SGG_RS04760

2. beta-glucosidase (methyl-alpha-D-glucoside), EC 3.2.1.21
   H2O + alpha-Methyl-D-glucoside <=> D-glucose + methanol  (cytosol)
   Genes: SGG_RS10070 or SGG_RS04760 or SGG_RS14610 or SGG_RS12595

3. beta-glucosidase, EC 3.2.1.21
   H2O + beta-Methylglucoside <=> D-glucose + methanol  (cytosol)
   Genes: SGG_RS12595 or SGG_RS04760 or SGG_RS10070 or SGG_RS14610

4. Maltose phosphorylase, EC 2.4.1.8
   Maltose + phosphate <=> beta D-Glucose 1-phosphate + D-glucose  (cytosol)
   Genes: (SGG_RS05165 or SGG_RS05625) and (SGG_RS05625 or SGG_RS05165)

5. alpha,alpha-Trehalose:orthophosphate beta-D-glucosyltransferase, EC 2.4.1.64
   phosphate + Trehalose <=> beta D-Glucose 1-phosphate + D-glucose  (cytosol)
   Genes: (SGG_RS05165 or SGG_RS05625) and (SGG_RS05625 or SGG_RS05165)

6. beta-fructofuranosidase, EC 3.2.1.26
   H2O + Sucrose 6-phosphate => D-Fructose + D-Glucose 6-phosphate  (cytosol)
   Genes: SGG_RS04530

7. Alpha-Glucosidase, EC 3.2.1.20
   H2O + Maltose => 2 D-glucose  (cytosol)
   Genes: SGG_RS08440

8. maltose-6-phosphate hydrolase, EC 3.2.1.122
   H2O + Maltose 6-phosphate => D-Glucose 6-phosphate + D-glucose  (cytosol)

9. maltose O-acetyltransferase, EC 2.3.1.79
   Acetyl-CoA + Maltose <=> Acetyl-maltose + CoA  (cytosol)
   Genes: SGG_RS04135

10. trehalose-6-phosphate hydrolase, EC 3.2.1.93
   H2O + alpha,alpha-Trehalose 6-phosphate => D-Glucose 6-phosphate + D-glucose  (cytosol)
   Genes: SGG_RS05355

Subsystem: Starch and sucrose metabolism